A KEGG organism pathway
Organism: Streptococcus agalactiae 09mas018883 (Prokaryotes > Bacteria > Bacilli > Streptococcus)
Genes are placed on KEGG's reference pathway by orthology. The organism may not use every step.

Genes:
- BSA_6500: Enolase [K01689; EC 4.2.1.11]
- BSA_2610: Polyribonucleotide nucleotidyltransferase [K00962; EC 2.7.7.8]
- BSA_15610: 3'-to-5' exoribonuclease RNase R [K12573; EC 3.1.13.1]
- BSA_8660: Cold-shock DEAD-box protein A [K05592; EC 5.6.2.7]
- BSA_3810: Hydrolase (HAD superfamily) [K18682; EC 3.1.-.-]
- BSA_12650: Ribonuclease J2 (endoribonuclease in RNA processing) [K12574; EC 3.1.-.-]
- BSA_18320: Ribonuclease J1 (endonuclease and 5' exonuclease) [K12574; EC 3.1.-.-]
- BSA_10010: 6-phosphofructokinase [K00850; EC 2.7.1.11]
- BSA_1490: Chaperone protein DnaK [K04043]
- BSA_20620: Heat shock protein 60 family chaperone GroEL [K04077; EC 5.6.1.7]

Name of this pathway: RNA degradation - Streptococcus agalactiae 09mas018883
KEGG pathway sagm03018
Class: Genetic Information Processing > Folding, sorting and degradation
